# Mannose type O-glycan biosynthesis - Mycobacterium tuberculosis KZN 4207
KEGG pathway mtk00515
Organism: Mycobacterium tuberculosis KZN 4207 (Prokaryotes > Bacteria > Actinomycetota > Mycobacterium)
Projected from a reference pathway through KEGG orthologs, so not all of it need apply to this organism.
Class: Metabolism > Glycan biosynthesis and metabolism

Reactions
Dolichyl phosphate D-mannose + [Protein]-L-serine => (Man)1 (Ser/Thr)1. Dolichyl phosphate D-mannose + [Protein]-L-serine <=> Dolichyl phosphate + G13027 (R07620, EC 2.4.1.109). Catalysed by dolichyl-phosphate-mannose-protein mannosyltransferase: TBSG_03005.
